One subsystem of blankName (QuantitativeBiology/ai-hackathon-humangem), a genome-scale metabolic model of Homo sapiens: 15 reactions and 10 genes.

reaction | equation | compartment | EC | gene rule | PMID
MAR06393 | hydroxide + monodehydroascorbate -> dehydroascorbic acid + H2O | cytosol | - | - | 11160563
MAR06394 | ascorbate + lipoic acid <-> dehydroascorbic acid + dihydrolipoate | cytosol | 1.8.5.- | - | 11160563
MAR06396 | dehydroascorbic acid + H+ + NADPH -> ascorbate + NADP+ | cytosol | - | GLRX2 or GLRX | -
MAR08619 | ascorbate + 2 H+ + 2 O2- -> dehydroascorbic acid + 2 H2O2 | cytosol | - | - | -
glutathione:dehydroascorbate oxidoreductase | dehydroascorbic acid + 2 GSH -> ascorbate + GSSG | cytosol | - | - | -
L-Dehydroascorbate lactonohydrolase | dehydroascorbic acid + H2O -> 2,3-diketo-L-gulonate | cytosol | - | - | -
MAR08622 | 2,3-diketo-L-gulonate + H2O -> CO2 + L-lyxonate | cytosol | - | - | -
MAR08623 | 2,3-diketo-L-gulonate + H2O -> CO2 + L-xylonate | cytosol | - | - | -
MAR08624 | 2,3-diketo-L-gulonate + H2O2 -> 2 H+ + oxalate + threonate | cytosol | - | - | -
MAR08625 | 2,3-diketo-L-gulonate + H2O -> H+ + L-erythrulose + oxalate | cytosol | - | - | -
MAR06405 | H2O + lipoyllysine <-> lipoic acid + lysine | cytosol | 3.1.1.13 | LIPA or CEL | 2502979
MAR08345 | D-glucurono-6,3-lactone + H2O <-> glucuronate + H+ | endoplasmic reticulum | - | - | -
L-Gulono-1,4-lactone lactonohydrolase | H2O + L-gulono-1,4-lactone <-> H+ + L-gulonate | endoplasmic reticulum | - | RGN | -
MAR08348 | D-glucurono-6,3-lactone + H+ + NADPH <-> L-gulono-1,4-lactone + NADP+ | cytosol | - | - | -
D-Glucuronolactone:NAD+ oxidoreductase | D-glucurono-6,3-lactone + 2 H2O + NAD+ -> D-glucarate + 3 H+ + NADH | cytosol | 1.2.1.3 | ALDH3A2 or ALDH2 or ALDH1B1 or ALDH9A1 or ALDH7A1 | -

Subsystem: Ascorbate and aldarate metabolism